Lysine biosynthesis in Lacticaseibacillus rhamnosus
Subsystem of Lactobacillus rhamnosus strain 214_LRHA (Tjmoutinho/Lactobacillus), a genome-scale metabolic model of Lacticaseibacillus rhamnosus. It holds 8 reactions and 6 genes.
The model file names no subsystems; reactions are grouped by the subsystem or pathway that their identifiers have in BiGG, VMH, KEGG or MetaCyc, so a group may be only a fragment of its pathway.

reaction | equation | compartment | EC | gene rule | PMID
Acetyl-L,L-diaminopimelate aminotransferase | 2-Oxoglutarate + N-acetyl-LL-2,6-diaminopimelate <-> L-Glutamate + L-2-Acetamido-6-oxopimelate | cytosol | 2.6.1.- | 47715__SBML_DOTfSBML_DOT__peg_._2836 or 47715__SBML_DOTfSBML_DOT__peg_._381 | -
Acetyl-CoA:L-2,3,4,5-tetrahydrodipicolinate N2-acetyltransferase | H2O + Acetyl-CoA + tetrahydrodipicolinate <-> CoA + L-2-Acetamido-6-oxopimelate | cytosol | 2.3.1.89 | 47715__SBML_DOTfSBML_DOT__peg_._1491 | -
N6-Acetyl-LL-2,6-diaminoheptanedioate amidohydrolase | H2O + N-acetyl-LL-2,6-diaminopimelate <-> Acetate + LL-2,6-Diaminopimelate | cytosol | 3.5.1.47 | 47715__SBML_DOTfSBML_DOT__peg_._1492 | -
LL-2,6-Diaminoheptanedioate 2-epimerase | LL-2,6-Diaminopimelate <-> meso-2,6-Diaminopimelate | cytosol | 5.1.1.7 | 47715__SBML_DOTfSBML_DOT__peg_._1488 | -
meso-2,6-diaminoheptanedioate carboxy-lyase (L-lysine-forming) | H+ + meso-2,6-Diaminopimelate <-> CO2 + L-Lysine | cytosol | 4.1.1.20 | 47715__SBML_DOTfSBML_DOT__peg_._1490 | -
UDP-N-acetylmuramoyl-L-alanyl-D-glutamate:(L)-meso-2,6-diaminoheptanedioate gamma-ligase (ADP-forming) | ATP + meso-2,6-Diaminopimelate + UDP-N-acetylmuramoyl-L-alanyl-D-glutamate -> ADP + Phosphate + H+ + UDP-N-acetylmuramoyl-L-alanyl-D-gamma-glutamyl-meso-2-6-diaminopimelate | cytosol | 6.3.2.13 | - | -
UDP-N-acetylmuramoyl-L-alanyl-D-glutamyl-meso-2,6-diaminoheptanedioate:D-alanyl-D-alanine ligase(ADP-forming) | ATP + Ala-Ala + UDP-N-acetylmuramoyl-L-alanyl-D-gamma-glutamyl-meso-2-6-diaminopimelate -> ADP + Phosphate + H+ + UDP-N-acetylmuramoyl-L-alanyl-D-glutamyl-6-carboxy-L-lysyl-D-alanyl- D-alanine | cytosol | 6.3.2.10, 6.3.2.15 | - | -
rxn03012 | L-2-Amino-6-oxopimelate -> H2O + H+ + tetrahydrodipicolinate | cytosol | 3.5.99.- | - | -